One subsystem of model_modified (SysBioChalmers/EnzymeConstrained_humanModels), a genome-scale metabolic model of Homo sapiens: 2652 reactions and 556 genes (part 13 of 14).

- guanidine [cytosol] <=> guanidine [extracellular]. HMR 9581, encoded by SLC22A3 or SLC22A1.
- guanidine [extracellular] + H+ [extracellular] => guanidine [cytosol] + H+ [cytosol]. HMR 9582, encoded by SLC47A1 or SLC47A2.
- metformin [cytosol] <=> metformin [extracellular]. HMR 9583, encoded by SLC22A1.
- H+ [extracellular] + metformin [extracellular] => H+ [cytosol] + metformin [cytosol]. HMR 9584, encoded by SLC47A1 or SLC47A2.
- decanoic acid [extracellular] <=> decanoic acid [cytosol]. HMR_0179, encoded by SLC27A6 or FABP3 or SLC27A1 or CD36 or SLC27A3 or FABP2 or FABP7 or FABP5 or SLC27A4 or FABP6 or FABP4 or FABP9. PMID 12856180, 12883891, 11023036, 1554704, 18021224, 4553030, 793184, 8725559, 8781017, 12739169.
- ATP [cytosol] + decanoic acid [cytosol] + H2O [cytosol] => ADP [cytosol] + decanoic acid [extracellular] + H+ [cytosol] + Pi [cytosol]. ATP-Binding Cassette (ABC) Tcdb:3.A.1.211.1 (EC 1.3.1.27), encoded by ABCA1. PMID 16858612.
- tridecylic acid [extracellular] => tridecylic acid [cytosol]. HMR 0191, encoded by SLC27A6 or FABP3 or SLC27A1 or CD36 or SLC27A3 or FABP2 or FABP7 or FABP5 or SLC27A4 or FABP6 or FABP4 or FABP9.
- ATP [cytosol] + H2O [cytosol] + tridecylic acid [cytosol] => ADP [cytosol] + Pi [cytosol] + tridecylic acid [extracellular]. HMR 0194, encoded by ABCA1.
- myristic acid [extracellular] => myristic acid [cytosol]. HMR_0195, encoded by SLC27A6 or FABP3 or SLC27A1 or CD36 or SLC27A3 or FABP2 or FABP7 or FABP5 or SLC27A4 or FABP6 or FABP4 or FABP9. PMID 12856180, 12883891, 11023036, 1554704, 18021224, 4553030, 793184, 8725559, 8781017, 12739169.
- ATP [cytosol] + H2O [cytosol] + myristic acid [cytosol] => ADP [cytosol] + myristic acid [extracellular] + Pi [cytosol]. HMR_0198, encoded by ABCA1. PMID 16858612.
- ATP [cytosol] + H2O [cytosol] + myristic acid [cytosol] => ADP [cytosol] + H+ [cytosol] + myristic acid [extracellular] + Pi [cytosol]. ATP-Binding Cassette (ABC) Tcdb:3.A.1.211.1 (EC 2.3.1.86), encoded by ABCA1. PMID 16858612.
- physeteric acid [extracellular] => physeteric acid [cytosol]. HMR 0208, encoded by SLC27A6 or FABP3 or SLC27A1 or CD36 or SLC27A3 or FABP2 or FABP7 or FABP5 or SLC27A4 or FABP6 or FABP4 or FABP9.
- ATP [cytosol] + H2O [cytosol] + physeteric acid [cytosol] => ADP [cytosol] + physeteric acid [extracellular] + Pi [cytosol]. HMR 0211, encoded by ABCA1.
- pentadecylic acid [extracellular] => pentadecylic acid [cytosol]. HMR_0212, encoded by SLC27A6 or FABP3 or SLC27A1 or CD36 or SLC27A3 or FABP2 or FABP7 or FABP5 or SLC27A4 or FABP6 or FABP4 or FABP9.
- ATP [cytosol] + H2O [cytosol] + pentadecylic acid [cytosol] => ADP [cytosol] + pentadecylic acid [extracellular] + Pi [cytosol]. HMR 0215, encoded by ABCA1.
- palmitate [extracellular] => palmitate [cytosol]. HMR_0216, encoded by SLC27A6 or FABP3 or SLC27A1 or CD36 or SLC27A3 or FABP2 or FABP7 or FABP5 or SLC27A4 or FABP6 or FABP4 or FABP9. PMID 12883891, 12856180, 11023036, 1554704, 18021224, 4553030, 793184, 8725559, 8781017, 12739169.
- ATP [cytosol] + H2O [cytosol] + palmitate [cytosol] => ADP [cytosol] + palmitate [extracellular] + Pi [cytosol]. HMR_0224, encoded by ABCA1. PMID 16858612.
- Na+ [extracellular] + palmitate [extracellular] => Na+ [cytosol] + palmitate [cytosol]. HMR_8939 (EC 6.2.1.-), encoded by SLC27A6 or SLC27A1 or SLC27A3 or SLC27A4.
- ATP [cytosol] + H2O [cytosol] + palmitate [cytosol] => ADP [cytosol] + H+ [cytosol] + palmitate [extracellular] + Pi [cytosol]. ATP-Binding Cassette (ABC) Tcdb:3.A.1.211.1 (EC 1.3.3.6), encoded by ABCA1. PMID 16858612.
- ATP [cytosol] + CoA [cytosol] + palmitate [extracellular] => AMP [cytosol] + palmitoyl-CoA [cytosol] + PPi [cytosol]. Transport of Hexadecanoate (EC 6.2.1.3), encoded by SLC27A4. PMID 10518211, 20086080, 12856180.
- ATP [cytosol] + H2O [cytosol] + palmitoyl-CoA [cytosol] => ADP [cytosol] + palmitoyl-CoA [peroxisome] + Pi [cytosol]. HMR_3011, encoded by IDH3G or PDZD4 or ABCD1 or SLC6A8 or PNCK or DUSP9 or SSR4 or SRPK3 or BCAP31 or PLXNB3 or L1CAM. PMID 18619829.
- ATP [cytosol] + H2O [cytosol] + palmitoyl-CoA [cytosol] => ADP [cytosol] + H+ [cytosol] + palmitoyl-CoA [peroxisome] + Pi [cytosol]. Transport of Palmitoylcoa into Peroxisomes, encoded by ABCD1. PMID 18854420, 17039367.
- ATP [cytosol] + H2O [cytosol] + palmitate [cytosol] => ADP [cytosol] + H+ [cytosol] + palmitate [peroxisome] + Pi [cytosol]. ATP-Binding Cassette (ABC) Tcdb:3.A.1.203.3, encoded by ABCD1. PMID 18619829.
- palmitate [peroxisome] => palmitate [cytosol]. HMR_9678, no gene assigned.
- palmitolate [extracellular] => palmitolate [cytosol]. HMR_0225, encoded by SLC27A6 or FABP3 or SLC27A1 or CD36 or SLC27A3 or FABP2 or FABP7 or FABP5 or SLC27A4 or FABP6 or FABP4 or FABP9. PMID 12856180, 12883891, 11023036, 1554704, 18021224, 4553030, 793184, 8725559, 8781017, 12739169.
- ATP [cytosol] + H2O [cytosol] + palmitolate [cytosol] => ADP [cytosol] + palmitolate [extracellular] + Pi [cytosol]. HMR_0231, encoded by ABCA1. PMID 16858612.
- ATP [cytosol] + H2O [cytosol] + palmitolate [cytosol] => ADP [cytosol] + H+ [cytosol] + palmitolate [extracellular] + Pi [cytosol]. ATP-Binding Cassette (ABC) Tcdb:3.A.1.211.1, encoded by ABCA1. PMID 16858612.
- stearate [extracellular] => stearate [cytosol]. HMR_0248, encoded by SLC27A6 or FABP3 or SLC27A1 or CD36 or SLC27A3 or FABP2 or FABP7 or FABP5 or SLC27A4 or FABP6 or FABP4 or FABP9. PMID 12883891, 12856180, 11023036, 1554704, 18021224, 4553030, 793184, 8725559, 8781017, 12739169.
- ATP [cytosol] + H2O [cytosol] + stearate [cytosol] => ADP [cytosol] + Pi [cytosol] + stearate [extracellular]. HMR 0253, encoded by ABCA1. PMID 16858612.
- Na+ [extracellular] + stearate [extracellular] => Na+ [cytosol] + stearate [cytosol]. HMR_8941 (EC 6.2.1.-), encoded by SLC27A6 or SLC27A1 or SLC27A3 or SLC27A4.
- oleate [extracellular] => oleate [cytosol]. HMR_0262, encoded by SLC27A6 or FABP3 or SLC27A1 or CD36 or SLC27A3 or FABP2 or FABP7 or FABP5 or SLC27A4 or FABP6 or FABP4 or FABP9. PMID 12883891, 12856180, 11023036, 1554704, 18021224, 4553030, 793184, 8725559, 8781017, 12739169.
- ATP [cytosol] + H2O [cytosol] + oleate [cytosol] => ADP [cytosol] + oleate [extracellular] + Pi [cytosol]. HMR_0265, encoded by ABCA1. PMID 16858612.
- Na+ [extracellular] + oleate [extracellular] => Na+ [cytosol] + oleate [cytosol]. HMR_8940 (EC 6.2.1.-), encoded by SLC27A6 or SLC27A1 or SLC27A3 or SLC27A4.
- ATP [cytosol] + H2O [cytosol] + oleate [cytosol] => ADP [cytosol] + H+ [cytosol] + oleate [extracellular] + Pi [cytosol]. ATP-Binding Cassette (ABC) Tcdb:3.A.1.211.1 (EC 1.3.3.6), encoded by ABCA1. PMID 16858612.
- ATP [cytosol] + CoA [cytosol] + oleate [extracellular] => AMP [cytosol] + oleoyl-CoA [cytosol] + PPi [cytosol]. Uptake of Octadecenoate, encoded by SLC27A4. PMID 10518211, 20086080, 12856180.
- nonadecylic acid [extracellular] => nonadecylic acid [cytosol]. HMR 0278, encoded by SLC27A6 or FABP3 or SLC27A1 or CD36 or SLC27A3 or FABP2 or FABP7 or FABP5 or SLC27A4 or FABP6 or FABP4 or FABP9.
- ATP [cytosol] + H2O [cytosol] + nonadecylic acid [cytosol] => ADP [cytosol] + nonadecylic acid [extracellular] + Pi [cytosol]. HMR 0281, encoded by ABCA1.
- mead acid [extracellular] => mead acid [cytosol]. HMR 0304, encoded by SLC27A6 or FABP3 or SLC27A1 or CD36 or SLC27A3 or FABP2 or FABP7 or FABP5 or SLC27A4 or FABP6 or FABP4 or FABP9.
- ATP [cytosol] + H2O [cytosol] + mead acid [cytosol] => ADP [cytosol] + mead acid [extracellular] + Pi [cytosol]. HMR 0307, encoded by ABCA1.
- tricosanoic acid [extracellular] => tricosanoic acid [cytosol]. HMR 0326, encoded by SLC27A6 or FABP3 or SLC27A1 or CD36 or SLC27A3 or FABP2 or FABP7 or FABP5 or SLC27A4 or FABP6 or FABP4 or FABP9.
- ATP [cytosol] + H2O [cytosol] + tricosanoic acid [cytosol] => ADP [cytosol] + Pi [cytosol] + tricosanoic acid [extracellular]. HMR 0329, encoded by ABCA1.
- nervonic acid [extracellular] => nervonic acid [cytosol]. HMR_0336, encoded by SLC27A6 or FABP3 or SLC27A1 or CD36 or SLC27A3 or FABP2 or FABP7 or FABP5 or SLC27A4 or FABP6 or FABP4 or FABP9.
- ATP [cytosol] + H2O [cytosol] + nervonic acid [cytosol] => ADP [cytosol] + nervonic acid [extracellular] + Pi [cytosol]. HMR_0339, encoded by ABCA1.
- Na+ [extracellular] + nervonic acid [extracellular] => Na+ [cytosol] + nervonic acid [cytosol]. HMR_8947 (EC 6.2.1.-), encoded by SLC27A6 or SLC27A1 or SLC27A3 or SLC27A4.
- ATP [cytosol] + H2O [cytosol] + nervonic acid [extracellular] => ADP [cytosol] + H+ [cytosol] + nervonic acid [cytosol] + Pi [cytosol]. Transport of 15-Tetracosenoate, Diffusion, encoded by SLC27A5 or SLC27A6 or SLC27A1 or SLC27A2 or SLC27A3 or SLC27A4. PMID 16868315, 17901542, 17495600.
- ximenic acid [extracellular] => ximenic acid [cytosol]. HMR 0344, encoded by SLC27A6 or FABP3 or SLC27A1 or CD36 or SLC27A3 or FABP2 or FABP7 or FABP5 or SLC27A4 or FABP6 or FABP4 or FABP9.
- ATP [cytosol] + H2O [cytosol] + ximenic acid [cytosol] => ADP [cytosol] + Pi [cytosol] + ximenic acid [extracellular]. HMR 0347, encoded by ABCA1.
- stearidonic acid [extracellular] => stearidonic acid [cytosol]. HMR_0352, encoded by SLC27A6 or FABP3 or SLC27A1 or CD36 or SLC27A3 or FABP2 or FABP7 or FABP5 or SLC27A4 or FABP6 or FABP4 or FABP9.
- ATP [cytosol] + H2O [cytosol] + stearidonic acid [cytosol] => ADP [cytosol] + Pi [cytosol] + stearidonic acid [extracellular]. HMR_0355, encoded by ABCA1.
- ATP [cytosol] + H2O [cytosol] + stearidonic acid [cytosol] => ADP [cytosol] + H+ [cytosol] + Pi [cytosol] + stearidonic acid [extracellular]. ATP-Binding Cassette (ABC) Tcdb:3.A.1.211.1 (EC 1.3.3.6), encoded by ABCA1. PMID 16858612.
- omega-3-arachidonic acid [extracellular] => omega-3-arachidonic acid [cytosol]. HMR_0356, encoded by SLC27A6 or FABP3 or SLC27A1 or CD36 or SLC27A3 or FABP2 or FABP7 or FABP5 or SLC27A4 or FABP6 or FABP4 or FABP9.
- ATP [cytosol] + H2O [cytosol] + omega-3-arachidonic acid [cytosol] => ADP [cytosol] + omega-3-arachidonic acid [extracellular] + Pi [cytosol]. HMR 0359, encoded by ABCA1.
- glycerol [cytosol] <=> glycerol [extracellular]. HMR_0444, encoded by AQP7 or AQP3 or AQP7B. PMID 9124577.
- glycerol [extracellular] + H2O [extracellular] <=> glycerol [cytosol] + H2O [cytosol]. Water And Glycerol Transport by Aqp, encoded by AQP9 or AQP10 or AQP7 or AQP3.
- glycerol [cytosol] <=> glycerol [mitochondria]. HMR_0446, no gene assigned. PMID 9124577.
- leukotriene E4 [cytosol] <=> leukotriene E4 [extracellular]. HMR_1086, encoded by SLC22A10. PMID 12883891, 12856180, 11023036, 1554704, 18021224, 4553030, 793184, 8725559, 8781017, 12739169.
- ATP [cytosol] + cholesterol [cytosol] + H2O [cytosol] => ADP [cytosol] + cholesterol [extracellular] + Pi [cytosol]. HMR_1911, encoded by ABCG5 or ABCG8 or ABCG1 or ABCA1. PMID 12663868, 16622704, 17404808.
- cholesterol + PAPS => cholesterol-sulfate + PAP in the cytosol. HMR_1919 (EC 2.8.2.2), encoded by SULT2B1.
- cholesterol-sulfate [cytosol] <=> cholesterol-sulfate [endoplasmic reticulum]. HMR 7949, no gene assigned.
- fructose [cytosol] <=> fructose [extracellular]. HMR_4321, encoded by SLC2A9 or SLC2A11 or SLC2A8 or SLC2A5 or SLC2A7. PMID 12750891.
- fructose [extracellular] + Na+ [extracellular] => fructose [cytosol] + Na+ [cytosol]. HMR_8872, encoded by SLC5A9.
- adenosine [cytosol] + inosine [extracellular] <=> adenosine [extracellular] + inosine [cytosol]. HMR_4844 (EC 2.3.1.85), encoded by FASN. PMID 1550832, 8438778.
- adenosine [extracellular] + Na+ [extracellular] => adenosine [cytosol] + Na+ [cytosol]. HMR_4845, encoded by SLC28A2 or SLC28A1 or SLC28A3. PMID 12856181, 10772724.
- adenosine [cytosol] <=> adenosine [extracellular]. HMR_5032, encoded by SLC29A1 or SLC29A4 or SLC29A2. PMID 12838422, 12006583, 14747464, 16595656, 17187757, 17279066, 7479738.
- adenosine [extracellular] + 2 Na+ [extracellular] => adenosine [cytosol] + 2 Na+ [cytosol]. HMR_6355, encoded by SLC28A3. PMID 12856181.
- adenosine [cytosol] <=> adenosine [mitochondria]. HMR_5031, encoded by SLC29A1. PMID 12838422, 12006583, 14747464, 16595656, 17187757, 17279066, 7479738.
- adenosine [cytosol] <=> adenosine [lysosome]. HMR_7714, encoded by SLC29A3.
- adenosine [extracellular] + H+ [extracellular] <=> adenosine [cytosol] + H+ [cytosol]. Adenosine Transport Cnt3, encoded by SLC29A4 or SLC28A3.
- inosine [cytosol] <=> inosine [extracellular]. HMR_5042, encoded by SLC29A1 or SLC29A2. PMID 12838422, 12006583, 14747464, 16595656, 17187757, 17279066, 7479738.
- inosine [extracellular] + Na+ [extracellular] => inosine [cytosol] + Na+ [cytosol]. HMR_6353, encoded by SLC28A2 or SLC28A3. PMID 12856181, 10772724.
- H+ [extracellular] + inosine [extracellular] <=> H+ [cytosol] + inosine [cytosol]. Inosine Transport in via Proton Symport, Reversible, encoded by SLC28A3.
- inosine [extracellular] + 2 Na+ [extracellular] => inosine [cytosol] + 2 Na+ [cytosol]. HMR_6357, encoded by SLC28A3. PMID 12856181.
- galactose [cytosol] <=> galactose [extracellular]. HMR_4858, encoded by SLC2A3 or SLC2A1 or SLC2A8 or SLC2A10. PMID 11780753, 11882499, 12750891, 16669350, 1701966, 3399500.
- galactose [extracellular] + Na+ [extracellular] => galactose [cytosol] + Na+ [cytosol]. HMR_8876, encoded by SLC5A9.
- galactose [extracellular] + 2 H+ [extracellular] <=> galactose [cytosol] + 2 H+ [cytosol]. D-Galactose Transport via Proton Symport (EC 2.4.1.92), encoded by SLC5A1. PMID 11024018, 11034615, 12748858, 2490366, 8063771.
- galactose [extracellular] + 2 Na+ [extracellular] => galactose [cytosol] + 2 Na+ [cytosol]. HMR_8877, encoded by SLC5A1.
- ATP [cytosol] + galactose [extracellular] + H2O [cytosol] + 2 Na+ [extracellular] => ADP [cytosol] + galactose [cytosol] + H+ [cytosol] + 2 Na+ [cytosol] + Pi [cytosol]. Transport of D-Galactose from Extracellular Space to Cytosol of Mucosal Cells in Small Intestine, encoded by SLC5A1. PMID 20522896, 14642859.
- inositol [cytosol] <=> inositol [extracellular]. HMR_4861, encoded by SLC2A13. PMID 10785372, 1313850, 1992775, 3085711, 7822436, 8240303.
- inositol [extracellular] + Na+ [extracellular] => inositol [cytosol] + Na+ [cytosol]. HMR_8911, encoded by SLC5A3.
- inositol [cytosol] => inositol [endoplasmic reticulum]. HMR_4860, no gene assigned. PMID 10785372, 1313850, 1992775, 3085711, 7822436, 8240303.
- inositol [extracellular] + 2 Na+ [extracellular] => inositol [cytosol] + 2 Na+ [cytosol]. HMR_8912, encoded by SLC5A11 or SLC5A3.
- H+ [extracellular] + inositol [extracellular] => H+ [cytosol] + inositol [cytosol]. HMR_9611, encoded by SLC2A13.
- Na+ [extracellular] + thymidine [extracellular] => Na+ [cytosol] + thymidine [cytosol]. HMR_4983, encoded by SLC28A1. PMID 12856181, 10772724.
- thymidine [cytosol] <=> thymidine [extracellular]. HMR_5034, encoded by SLC29A1 or SLC29A2. PMID 12838422, 12006583, 14747464, 16595656, 17187757, 17279066, 7479738.
- 2 Na+ [extracellular] + thymidine [extracellular] => 2 Na+ [cytosol] + thymidine [cytosol]. HMR_6356, encoded by SLC28A3. PMID 12856181.
- thymidine [cytosol] <=> thymidine [mitochondria]. HMR_5033, encoded by SLC29A1. PMID 12838422, 12006583, 14747464, 16595656, 17187757, 17279066, 7479738.
- thymidine [cytosol] <=> thymidine [lysosome]. HMR_7726, encoded by SLC29A3.
- H+ [extracellular] + thymidine [extracellular] <=> H+ [cytosol] + thymidine [cytosol]. Thymidine Transport in via Proton Symport Reversible, encoded by SLC28A3.
- creatine [cytosol] <=> creatine [extracellular]. HMR_4992, encoded by SLC6A8. PMID 11165387, 12110547, 12145274, 15918910, 3896131, 9386672.
- creatine [extracellular] + 2 Na+ [extracellular] => creatine [cytosol] + 2 Na+ [cytosol]. HMR_8429, encoded by SLC6A8.
- histamine [cytosol] <=> histamine [extracellular]. HMR_4999, encoded by SLC22A3 or SLC22A1. PMID 12883891.
- histamine + SAM => H+ + SAH + N-methylhistamine in the extracellular. S-Adenosyl-L-Methionine:Histamine N-Tele-Methyltransferase, Extracellular, encoded by HNMT. PMID 12358773.
- cytidine [cytosol] <=> cytidine [extracellular]. HMR_5003, encoded by SLC29A1 or SLC29A2. PMID 12838422, 12006583, 14747464, 16595656, 17187757, 17279066, 7479738.
- cytidine [extracellular] + Na+ [extracellular] => cytidine [cytosol] + Na+ [cytosol]. HMR_5038, encoded by SLC28A1. PMID 12856181, 10772724.
- cytidine [cytosol] <=> cytidine [lysosome]. HMR_7722, encoded by SLC29A3.
- cytidine [extracellular] + H+ [extracellular] <=> cytidine [cytosol] + H+ [cytosol]. Cytidine Transport in via Proton Symport, Reversible, encoded by SLC28A3.
- cytidine [extracellular] + 2 Na+ [extracellular] => cytidine [cytosol] + 2 Na+ [cytosol]. HMR_6361, encoded by SLC28A3. PMID 12856181.
- deoxyuridine [cytosol] <=> deoxyuridine [extracellular]. HMR_5008, encoded by SLC29A1 or SLC29A2. PMID 12838422, 12006583, 14747464, 16595656, 17187757, 17279066, 7479738.
- deoxyuridine [extracellular] + Na+ [extracellular] => deoxyuridine [cytosol] + Na+ [cytosol]. HMR_6352, encoded by SLC28A2 or SLC28A1 or SLC28A3. PMID 12856181, 10772724.
- deoxyuridine [extracellular] + 2 Na+ [extracellular] => deoxyuridine [cytosol] + 2 Na+ [cytosol]. HMR 6362, encoded by SLC28A3. PMID 12856181.
- glucose [cytosol] <=> glucose [extracellular]. HMR_5029, encoded by SLC2A3 or SLC2A9 or SLC2A1 or SLC2A11 or SLC2A8 or SLC5A2 or SLC2A5 or SLC2A12 or SLC2A6 or SLC2A14 or SLC2A4 or SLC2A7 or SLC2A10. PMID 11780753, 11780754, 11882499, 16314530, 16669350, 9770484.
- glucose [extracellular] + Na+ [extracellular] => glucose [cytosol] + Na+ [cytosol]. HMR_5450, encoded by SLC5A9 or SLC5A2 or SLC5A12 or SLC5A11. PMID 12748858.
- glucose [cytosol] <=> glucose [Golgi apparatus]. HMR_7675, encoded by SLC2A1.
- glucose [cytosol] <=> glucose [endoplasmic reticulum]. HMR_5027, encoded by SLC2A1. PMID 11780753, 11780754, 11882499, 16314530, 16669350, 9770484.
- glucose [extracellular] + 2 H+ [extracellular] <=> glucose [cytosol] + 2 H+ [cytosol]. Transport of D-Glucose  via Proton Symport (EC 3.2.1.50), encoded by SLC5A1. PMID 11024018, 11034615, 12748858, 2490366, 8063771.
- glucose [extracellular] + 2 Na+ [extracellular] => glucose [cytosol] + 2 Na+ [cytosol]. HMR_8884, encoded by SLC5A1.
- ATP [cytosol] + glucose [extracellular] + H2O [cytosol] + 2 Na+ [extracellular] => ADP [cytosol] + glucose [cytosol] + H+ [cytosol] + 2 Na+ [cytosol] + Pi [cytosol]. Transport of D-Glucose from Extracellular Space to Cytosol of Mucosal Cells in Small Intestine, encoded by SLC5A1. PMID 20522896, 14642859.
- uridine [cytosol] <=> uridine [extracellular]. HMR_5035, encoded by SLC29A1 or SLC29A2. PMID 12838422, 12006583, 14747464, 16595656, 17187757, 17279066, 7479738.
- Na+ [extracellular] + uridine [extracellular] => Na+ [cytosol] + uridine [cytosol]. HMR_6351, encoded by SLC28A2 or SLC28A1. PMID 12856181, 10772724.
- uridine [cytosol] <=> uridine [mitochondria]. HMR_7719, encoded by SLC29A1.
- uridine [cytosol] <=> uridine [lysosome]. HMR_7718, encoded by SLC29A3.
- H+ [extracellular] + uridine [extracellular] <=> H+ [cytosol] + uridine [cytosol]. Uridine Transport in via Proton Symport Reversible, encoded by SLC28A3.
- 2 Na+ [extracellular] + uridine [extracellular] => 2 Na+ [cytosol] + uridine [cytosol]. HMR_6358, encoded by SLC28A3. PMID 12856181.
- deoxyadenosine [extracellular] + Na+ [extracellular] => deoxyadenosine [cytosol] + Na+ [cytosol]. HMR_5039, encoded by SLC28A1. PMID 12856181, 10772724.
- deoxyadenosine [cytosol] <=> deoxyadenosine [extracellular]. HMR_6367, encoded by SLC29A1 or SLC29A2. PMID 12838422, 12006583, 14747464, 16595656, 17187757, 17279066, 7479738.
- deoxyadenosine [extracellular] + 2 Na+ [extracellular] => deoxyadenosine [cytosol] + 2 Na+ [cytosol]. HMR 6363, encoded by SLC28A3. PMID 12856181.
- deoxycytidine [extracellular] + Na+ [extracellular] => deoxycytidine [cytosol] + Na+ [cytosol]. HMR_5040, encoded by SLC28A1. PMID 12856181, 10772724.
- deoxycytidine [cytosol] <=> deoxycytidine [extracellular]. HMR_6368, encoded by SLC29A1 or SLC29A2. PMID 12838422, 12006583, 14747464, 16595656, 17187757, 17279066, 7479738.
- deoxycytidine [extracellular] + 2 Na+ [extracellular] => deoxycytidine [cytosol] + 2 Na+ [cytosol]. HMR 6364, encoded by SLC28A3. PMID 12856181.
- deoxycytidine [cytosol] <=> deoxycytidine [mitochondria]. HMR_8475, encoded by SLC29A1 or SLC29A2. PMID 12838422, 12006583, 14747464, 16595656, 17187757, 17279066, 7479738.
- deoxycytidine [cytosol] <=> deoxycytidine [nucleus]. HMR 8476, encoded by SLC29A1 or SLC29A2. PMID 12838422, 12006583, 14747464, 16595656, 17187757, 17279066, 7479738.
- deoxyguanosine [extracellular] + Na+ [extracellular] => deoxyguanosine [cytosol] + Na+ [cytosol]. HMR_5041, encoded by SLC28A2. PMID 12856181, 10772724.
- deoxyguanosine [cytosol] <=> deoxyguanosine [extracellular]. HMR_6366, encoded by SLC29A1 or SLC29A2. PMID 12838422, 12006583, 14747464, 16595656, 17187757, 17279066, 7479738.
- deoxyguanosine [extracellular] + 2 Na+ [extracellular] => deoxyguanosine [cytosol] + 2 Na+ [cytosol]. HMR 6359, encoded by SLC28A3. PMID 12856181.
- deoxyguanosine [cytosol] => deoxyguanosine [mitochondria]. HMR_4997, encoded by SLC29A1 or SLC29A2. PMID 12006583, 16595656, 17187757, 3566277.
- ATP [cytosol] + H2O [cytosol] + S-glutathionyl-2-4-dinitrobenzene [cytosol] => ADP [cytosol] + Pi [cytosol] + S-glutathionyl-2-4-dinitrobenzene [extracellular]. HMR_5444, encoded by ABCC5.
- ATP [cytosol] + H2O [cytosol] + S-glutathionyl-ethacrynic acid [cytosol] => ADP [cytosol] + Pi [cytosol] + S-glutathionyl-ethacrynic acid [extracellular]. HMR_5445, encoded by ABCC5.
- Fe2+ [extracellular] + H+ [extracellular] => Fe2+ [cytosol] + H+ [cytosol]. HMR_5987, encoded by SLC11A1 or SLC11A2 or SLC40A1. PMID 14530970.
- Fe2+ [cytosol] => Fe2+ [extracellular]. HMR_9197, encoded by SLC40A1.
- Fe2+ [cytosol] => Fe2+ [mitochondria]. HMR_5420, encoded by SLC25A37 or SLC25A28.
- H+ [extracellular] + zinc [extracellular] => H+ [cytosol] + zinc [cytosol]. HMR_5989, encoded by SLC7A6 or SLC39A14 or SLC11A2 or SLC39A8 or SLC39A5 or SLC39A6 or SLC39A3 or SLC39A1 or SLC39A4 or SLC39A2 or SLC39A10. PMID 14530970.
- zinc [cytosol] => zinc [extracellular]. HMR_6370, encoded by SLC30A1. PMID 12748859.
- noradrenaline [cytosol] <=> noradrenaline [extracellular]. HMR_6241, encoded by SLC22A3 or SLC29A4 or SLC22A1. PMID 12883891.
- 2 Na+ [extracellular] + noradrenaline [extracellular] => 2 Na+ [cytosol] + noradrenaline [cytosol]. HMR_6242, encoded by SLC6A2 or SLC6A3.
- 2 ATP [cytosol] + 2 H2O [cytosol] + 3 noradrenaline [cytosol] => 2 ADP [cytosol] + 3 noradrenaline [extracellular] + 2 Pi [cytosol]. HMR_7637, encoded by SLC18A1 or SLC18A2.
- Na+ [extracellular] + noradrenaline [extracellular] => Na+ [cytosol] + noradrenaline [cytosol]. HMR 9615, encoded by SLC6A2 or SLC6A3.
- ATP [cytosol] + H2O [cytosol] + noradrenaline [cytosol] => ADP [cytosol] + H+ [cytosol] + noradrenaline [extracellular] + Pi [cytosol]. Secretion of Noradrenaline  via Secretory Vesicle (ATP Driven) (EC 2.7.7.18), encoded by SLC18A1 or SLC18A2. PMID 12827358, 15383652.
- serotonin [cytosol] <=> serotonin [extracellular]. HMR_6243, encoded by SLC22A3 or SLC29A4 or SLC22A1. PMID 12883891.
- 2 K+ [cytosol] + 2 Na+ [extracellular] + serotonin [extracellular] => 2 K+ [extracellular] + 2 Na+ [cytosol] + serotonin [cytosol]. HMR_6244, encoded by SLC6A4.
- H+ [extracellular] + serotonin [extracellular] <=> H+ [cytosol] + serotonin [cytosol]. Serotonin Transport by Ent4, encoded by SLC29A4.
- thromboxane B2 [cytosol] <=> thromboxane B2 [extracellular]. HMR_6253, encoded by SLC22A10. PMID 12883891, 12856180, 11023036, 1554704, 18021224, 4553030, 793184, 8725559, 8781017, 12739169.
- leukotriene A4 [cytosol] <=> leukotriene A4 [extracellular]. HMR_6254, encoded by SLC22A10. PMID 12883891, 12856180, 11023036, 1554704, 18021224, 4553030, 793184, 8725559, 8781017, 12739169.
- leukotriene B4 [cytosol] <=> leukotriene B4 [extracellular]. HMR_6255, encoded by SLC22A10. PMID 12883891, 12856180, 11023036, 1554704, 18021224, 4553030, 793184, 8725559, 8781017, 12739169.
- leukotriene F4 [cytosol] <=> leukotriene F4 [extracellular]. HMR_6256, encoded by SLC22A10. PMID 12883891, 12856180, 11023036, 1554704, 18021224, 4553030, 793184, 8725559, 8781017, 12739169.
- reverse triiodthyronine [cytosol] <=> reverse triiodthyronine [extracellular]. HMR_6257, encoded by SLCO4A1 or SLCO1B1 or SLCO1C1. PMID 12883891, 12856180, 11023036, 1554704, 18021224, 4553030, 793184, 8725559, 8781017, 12739169.
- prostaglandin A1 [cytosol] <=> prostaglandin A1 [extracellular]. HMR_6259, encoded by SLC22A10. PMID 12883891, 12856180, 11023036, 1554704, 18021224, 4553030, 793184, 8725559, 8781017, 12739169.
- prostaglandin B1 [cytosol] <=> prostaglandin B1 [extracellular]. HMR_6261, encoded by SLC22A10. PMID 12883891, 12856180, 11023036, 1554704, 18021224, 4553030, 793184, 8725559, 8781017, 12739169.
- prostaglandin B2 [cytosol] <=> prostaglandin B2 [extracellular]. HMR_6262, encoded by SLC22A10. PMID 12883891, 12856180, 11023036, 1554704, 18021224, 4553030, 793184, 8725559, 8781017, 12739169.
- prostaglandin C1 [cytosol] <=> prostaglandin C1 [extracellular]. HMR_6263, encoded by SLC22A10. PMID 12883891, 12856180, 11023036, 1554704, 18021224, 4553030, 793184, 8725559, 8781017, 12739169.
- prostaglandin C2 [cytosol] <=> prostaglandin C2 [extracellular]. HMR_6264, encoded by SLC22A10. PMID 12883891, 12856180, 11023036, 1554704, 18021224, 4553030, 793184, 8725559, 8781017, 12739169.
- prostaglandin D1 [cytosol] <=> prostaglandin D1 [extracellular]. HMR_6265, encoded by SLC22A10. PMID 12883891, 12856180, 11023036, 1554704, 18021224, 4553030, 793184, 8725559, 8781017, 12739169.
- deoxyinosine [extracellular] + Na+ [extracellular] => deoxyinosine [cytosol] + Na+ [cytosol]. HMR_6354, encoded by SLC28A2 or SLC28A3. PMID 12856181, 10772724.
- deoxyinosine [cytosol] => deoxyinosine [extracellular]. HMR_6369, encoded by SLC29A1 or SLC29A2. PMID 12838422, 12006583, 14747464, 16595656, 17187757, 17279066, 7479738.
- deoxyinosine [extracellular] + 2 Na+ [extracellular] => deoxyinosine [cytosol] + 2 Na+ [cytosol]. HMR 6365, encoded by SLC28A3. PMID 12856181.
- ATP [cytosol] + H2O [cytosol] + sulfotaurolithocholate [cytosol] => ADP [cytosol] + Pi [cytosol] + sulfotaurolithocholate [extracellular]. HMR_6392, encoded by ABCC1. PMID 17404808.
- Na+ [extracellular] + sulfotaurolithocholate [extracellular] => Na+ [cytosol] + sulfotaurolithocholate [cytosol]. HMR 9621, encoded by SLC10A6.
- ATP [cytosol] + H2O [cytosol] + sulfotaurolithocholate [cytosol] => ADP [cytosol] + H+ [cytosol] + Pi [cytosol] + sulfotaurolithocholate [extracellular]. ATP-Binding Cassette (ABC) Tcdb:3.A.1.208.8, encoded by ABCC1. PMID 17404808.
- ATP [cytosol] + 2 Ca2+ [cytosol] + H2O [cytosol] => ADP [cytosol] + 2 Ca2+ [extracellular] + Pi [cytosol]. HMR_7629 (EC 3.6.3.8), encoded by ATP2C1 or ATP2B4 or ATP2C2 or ATP2B3 or ATP2B1 or ATP2A3 or ATP2B2 or ATP2A2 or ATP2A1.
- Ca2+ [extracellular] + 4 Na+ [cytosol] + NH4+ [extracellular] <=> Ca2+ [cytosol] + 4 Na+ [extracellular] + NH4+ [cytosol]. Na+/Ca2+-NH4+ Antiport, encoded by SLC24A1 or SLC24A2. PMID 10484410, 10662833, 11294880, 12379639, 14770312, 9478004.
- Ca2+ [cytosol] + 3 Na+ [extracellular] => Ca2+ [extracellular] + 3 Na+ [cytosol]. HMR_7630, encoded by SLC8A3 or SLC8A2 or SLC8A1.
- Ca2+ [cytosol] + K+ [cytosol] + 4 Na+ [extracellular] => Ca2+ [extracellular] + K+ [extracellular] + 4 Na+ [cytosol]. HMR_7631, encoded by SLC24A1 or SLC24A4 or SLC24A2 or SLC24A3.
- Ca2+ [cytosol] + 4 Na+ [extracellular] + NH3 [cytosol] => Ca2+ [extracellular] + 4 Na+ [cytosol] + NH3 [extracellular]. HMR_7632, encoded by SLC24A1 or SLC24A2.
- ATP [cytosol] + Ca2+ [cytosol] + H2O [cytosol] => ADP [cytosol] + Ca2+ [extracellular] + H+ [extracellular] + Pi [cytosol]. Ca ATPase (EC 3.6.3.6), encoded by ATP2B4 or ATP2B3 or ATP2B1 or ATP2B2. PMID 7876199, 8396145.
- 2 ATP [cytosol] + 2 H2O [cytosol] + 3 histamine [cytosol] => 2 ADP [cytosol] + 3 histamine [extracellular] + 2 Pi [cytosol]. HMR_7633, encoded by SLC18A1 or SLC18A2.
- D-proline [extracellular] + H+ [extracellular] => D-proline [cytosol] + H+ [cytosol]. HMR_8929, encoded by SLC36A1.
- D-proline [cytosol] <=> D-proline [extracellular]. D-Proline Transport, Extracellular, no gene assigned.
- creatinine [cytosol] <=> creatinine [extracellular]. HMR_9195, encoded by SLC22A2.
- creatinine [extracellular] + H+ [extracellular] => creatinine [cytosol] + H+ [cytosol]. HMR 9619, encoded by SLC47A1 or SLC47A2.
- cholesterol [lysosome] <=> cholesterol [mitochondria]. HMR_5046, encoded by STARD3.
- ATP [mitochondria] + dADP [cytosol] => ATP [cytosol] + dADP [mitochondria]. HMR_6332, encoded by SLC25A19. PMID 14598172.
- dADP [mitochondria] + dCDP [cytosol] <=> dADP [cytosol] + dCDP [mitochondria]. HMR_7804, encoded by SLC25A19.
- ADP [mitochondria] + dADP [cytosol] => ADP [cytosol] + dADP [mitochondria]. HMR_6335, encoded by SLC25A19. PMID 14598172.
- dADP [mitochondria] + dGDP [cytosol] <=> dADP [cytosol] + dGDP [mitochondria]. HMR_7806, encoded by SLC25A19.
- dADP [cytosol] + dUDP [mitochondria] <=> dADP [mitochondria] + dUDP [cytosol]. HMR_7812, encoded by SLC25A19.
- dADP [cytosol] + dTDP [mitochondria] <=> dADP [mitochondria] + dTDP [cytosol]. HMR_7820, encoded by SLC25A19.
- dADP [mitochondria] + dUTP [cytosol] => dADP [cytosol] + dUTP [mitochondria]. HMR_7831, encoded by SLC25A19.
- dADP [mitochondria] + dTTP [cytosol] => dADP [cytosol] + dTTP [mitochondria]. HMR_7838, encoded by SLC25A19.
- dADP [mitochondria] + dCTP [cytosol] => dADP [cytosol] + dCTP [mitochondria]. HMR_7844, encoded by SLC25A19.
- dADP [mitochondria] + dGTP [cytosol] => dADP [cytosol] + dGTP [mitochondria]. HMR_7847, encoded by SLC25A19.
- dADP [mitochondria] + dATP [cytosol] => dADP [cytosol] + dATP [mitochondria]. HMR_7854, encoded by SLC25A19.
- dTDP [cytosol] + dUDP [mitochondria] <=> dTDP [mitochondria] + dUDP [cytosol]. HMR_7808, encoded by SLC25A19.
- dGDP [cytosol] + dTDP [mitochondria] <=> dGDP [mitochondria] + dTDP [cytosol]. HMR_7818, encoded by SLC25A19.
- dGDP [cytosol] + dUDP [mitochondria] <=> dGDP [mitochondria] + dUDP [cytosol]. HMR_7810, encoded by SLC25A19.
- dCDP [mitochondria] + dGDP [cytosol] <=> dCDP [cytosol] + dGDP [mitochondria]. HMR_7824, encoded by SLC25A19.
- dCDP [cytosol] + dUDP [mitochondria] <=> dCDP [mitochondria] + dUDP [cytosol]. HMR_7814, encoded by SLC25A19.
- dCDP [cytosol] + dTDP [mitochondria] <=> dCDP [mitochondria] + dTDP [cytosol]. HMR_7822, encoded by SLC25A19.
- dATP [cytosol] + dCDP [mitochondria] => dATP [mitochondria] + dCDP [cytosol]. HMR_7830, encoded by SLC25A19.
- ADP [mitochondria] + dCDP [cytosol] => ADP [cytosol] + dCDP [mitochondria]. HMR_7825, encoded by SLC25A19.
- dCDP [mitochondria] + dUTP [cytosol] => dCDP [cytosol] + dUTP [mitochondria]. HMR_7832, encoded by SLC25A19.
- ATP [mitochondria] + dCDP [cytosol] => ATP [cytosol] + dCDP [mitochondria]. HMR_7826, encoded by SLC25A19.
- dCDP [mitochondria] + dTTP [cytosol] => dCDP [cytosol] + dTTP [mitochondria]. HMR_7840, encoded by SLC25A19.
- dCDP [mitochondria] + dCTP [cytosol] => dCDP [cytosol] + dCTP [mitochondria]. HMR_7841, encoded by SLC25A19.
- dCDP [mitochondria] + dGTP [cytosol] => dCDP [cytosol] + dGTP [mitochondria]. HMR_7852, encoded by SLC25A19.
- ATP [mitochondria] + dTDP [cytosol] => ATP [cytosol] + dTDP [mitochondria]. HMR_7815, encoded by SLC25A19.
- dTDP [mitochondria] + dUTP [cytosol] => dTDP [cytosol] + dUTP [mitochondria]. HMR_7827, encoded by SLC25A19.
- ADP [mitochondria] + dTDP [cytosol] => ADP [cytosol] + dTDP [mitochondria]. HMR_7816, encoded by SLC25A19.
- dTDP [mitochondria] + dTTP [cytosol] => dTDP [cytosol] + dTTP [mitochondria]. HMR_7836, encoded by SLC25A19.
- dATP [cytosol] + dTDP [mitochondria] => dATP [mitochondria] + dTDP [cytosol]. HMR_7848, encoded by SLC25A19.
- dGTP [cytosol] + dTDP [mitochondria] => dGTP [mitochondria] + dTDP [cytosol]. HMR_7850, encoded by SLC25A19.
- ATP [mitochondria] + dUDP [cytosol] => ATP [cytosol] + dUDP [mitochondria]. HMR_6334, encoded by SLC25A19. PMID 14598172.
- dUDP [mitochondria] + dUTP [cytosol] => dUDP [cytosol] + dUTP [mitochondria]. HMR_7828, encoded by SLC25A19.
- ADP [mitochondria] + dUDP [cytosol] => ADP [cytosol] + dUDP [mitochondria]. HMR_6337, encoded by SLC25A19. PMID 14598172.
- dTTP [cytosol] + dUDP [mitochondria] => dTTP [mitochondria] + dUDP [cytosol]. HMR_7835, encoded by SLC25A19.
- dATP [cytosol] + dUDP [mitochondria] => dATP [mitochondria] + dUDP [cytosol]. HMR_7839, encoded by SLC25A19.
- dCTP [cytosol] + dUDP [mitochondria] => dCTP [mitochondria] + dUDP [cytosol]. HMR_7842, encoded by SLC25A19.
- dGTP [cytosol] + dUDP [mitochondria] => dGTP [mitochondria] + dUDP [cytosol]. HMR_7849, encoded by SLC25A19.
- dGDP [mitochondria] + dUTP [cytosol] => dGDP [cytosol] + dUTP [mitochondria]. HMR_7829, encoded by SLC25A19.
- ATP [mitochondria] + dGDP [cytosol] => ATP [cytosol] + dGDP [mitochondria]. HMR_6333, encoded by SLC25A19. PMID 14598172.
- dGDP [mitochondria] + dTTP [cytosol] => dGDP [cytosol] + dTTP [mitochondria]. HMR_7837, encoded by SLC25A19.
- ADP [mitochondria] + dGDP [cytosol] => ADP [cytosol] + dGDP [mitochondria]. HMR_6336, encoded by SLC25A19. PMID 14598172.
- dCTP [cytosol] + dGDP [mitochondria] => dCTP [mitochondria] + dGDP [cytosol]. HMR_7843, encoded by SLC25A19.
- dGDP [mitochondria] + dGTP [cytosol] => dGDP [cytosol] + dGTP [mitochondria]. HMR_7851, encoded by SLC25A19.
- dATP [cytosol] + dGDP [mitochondria] => dATP [mitochondria] + dGDP [cytosol]. HMR_7853, encoded by SLC25A19.
- leukotriene B4 [cytosol] <=> leukotriene B4 [peroxisome]. HMR 1104, no gene assigned.
- leukotriene E4 [cytosol] => leukotriene E4 [peroxisome]. HMR_1286, no gene assigned.
- leukotriene A4 [cytosol] <=> leukotriene A4 [nucleus]. HMR_1094, no gene assigned.
- cholesterol [cytosol] <=> cholesterol [lysosome]. HMR_1917, encoded by HDLBP or NPC1.
- cholesterol [cytosol] <=> cholesterol [Golgi apparatus]. HMR 1916, encoded by HDLBP or NPC1.
- ATP [cytosol] + cholesterol [Golgi apparatus] + H2O [cytosol] => ADP [cytosol] + cholesterol [cytosol] + Pi [cytosol]. HMR_8661, encoded by ABCA1.
- ATP [cytosol] + cholesterol [cytosol] + H2O [cytosol] => ADP [cytosol] + cholesterol [extracellular] + H+ [cytosol] + Pi [cytosol]. Cholesterol Efflux (ATP Depedent), encoded by ABCG5 or ABCG8 or ABCA1. PMID 10655069, 12600718.
- ATP [cytosol] + cholesterol [Golgi apparatus] + H2O [cytosol] => ADP [cytosol] + cholesterol [cytosol] + H+ [cytosol] + Pi [cytosol]. Cholesterol Efflux (ATP Depedent), Golgi Apparatus (EC 2.8.2.2), encoded by ABCA1. PMID 10655069, 12600718.
- leukotriene A4 [cytosol] <=> leukotriene A4 [endoplasmic reticulum]. HMR_8914, no gene assigned.
- ATP [cytosol] + H2O [cytosol] + histamine [cytosol] => ADP [cytosol] + H+ [cytosol] + histamine [extracellular] + Pi [cytosol]. Histamine Secretion via Secretory Vesicle (ATP Driven) (EC 2.7.1.1), encoded by SLC18A1 or SLC18A2. PMID 12827358, 15383652.
- ATP [cytosol] + H2O [cytosol] + PS-LD pool [extracellular] => ADP [cytosol] + H+ [cytosol] + Pi [cytosol] + PS-LD pool [cytosol]. Phosphatidylserine Flippase, encoded by ATP8A1 or ATP10A. PMID 10198212, 10856717, 11353404.
- ATP [cytosol] + H2O [cytosol] + PS-LD pool [cytosol] => ADP [cytosol] + H+ [cytosol] + Pi [cytosol] + PS-LD pool [mitochondria]. Phosphatidylserine Flippase, encoded by ATP8A1 or ATP10A. PMID 10198212, 10856717, 11353404.
- ATP [cytosol] + H2O [cytosol] + PS-LD pool [cytosol] => ADP [cytosol] + H+ [cytosol] + Pi [cytosol] + PS-LD pool [extracellular]. Phosphatidylserine Transport by ABCa1, encoded by ABCA1.
- ATP [cytosol] + H2O [cytosol] + S-glutathionyl-2-4-dinitrobenzene [cytosol] => ADP [cytosol] + H+ [cytosol] + Pi [cytosol] + S-glutathionyl-2-4-dinitrobenzene [extracellular]. ATP-Binding Cassette (ABC) Tcdb:3.A.1.208.15 (EC 2.3.1.86), encoded by ABCC5. PMID 16858612.
- ATP [cytosol] + H2O [cytosol] + S-glutathionyl-ethacrynic acid [cytosol] => ADP [cytosol] + H+ [cytosol] + Pi [cytosol] + S-glutathionyl-ethacrynic acid [extracellular]. ATP-Binding Cassette (ABC) Tcdb:3.A.1.208.15 (EC 2.3.1.86), encoded by ABCC5. PMID 16858612.
- cobamide-coenzyme [cytosol] => cobamide-coenzyme [extracellular]. Release of B12 by SIMPle Diffusion, no gene assigned.
- cobamide-coenzyme [extracellular] => cobamide-coenzyme [cytosol]. Transport of Adenosylcobalamin into the Intestine, encoded by CUBN or AMN.
- ATP [cytosol] + H2O [cytosol] + 1-Docosahexenoylglycerophosphocholine (Delta 4, 7, 10, 13, 16, 19), Sn1-Lpc (22:6) [cytosol] => ADP [cytosol] + H+ [cytosol] + Pi [cytosol] + 1-Docosahexenoylglycerophosphocholine (Delta 4, 7, 10, 13, 16, 19), Sn1-Lpc (22:6) [extracellular]. Transport of 1-Docosahexenoylglycerophosphocholine (Delta 4, 7, 10, 13, 16, 19), Sn1-Lpc (22:6) (EC 3.6.3.44, 3.6.3.1), encoded by ABCB4 or ATP8B1 or ATP8B2 or ABCA1 or ATP10A. PMID 9070263, 11355874, 25947375.

Subsystem: Transport reactions